A KEGG organism pathway
Organism: Mycobacteroides chelonae (Prokaryotes > Bacteria > Actinomycetota > Mycobacteroides)
Genes are placed on KEGG's reference pathway by orthology. The organism may not use every step.
Only part of this genome's gene assignments is listed here. (part 3 of 3)

[Further reactions]
N-Methylputrescine <=> 1-Methylpyrrolinium. N-Methylputrescine + Oxygen + H+ <=> 1-Methylpyrrolinium + Hydrogen peroxide + Ammonia (R04027, EC 1.4.3.21). Catalysed by primary-amine oxidase: BB28_21655.
D-Ribulose 5-phosphate <=> D-Xylulose 5-phosphate (R01529, EC 5.1.3.1). Catalysed by ribulose-phosphate 3-epimerase: BB28_14015.
2-Polyprenyl-6-methoxy-1,4-benzoquinone <=> 2-Polyprenyl-3-methyl-6-methoxy-1,4-benzoquinone. 2-Polyprenyl-6-methoxy-1,4-benzoquinone + S-Adenosyl-L-methionine <=> 2-Polyprenyl-3-methyl-6-methoxy-1,4-benzoquinone + S-Adenosyl-L-homocysteine (R08774). Catalysed by demethylmenaquinone methyltransferase / 2-methoxy-6-polyprenyl-1,4-benzoquinol methylase: BB28_20240.
D-Fructose 6-phosphate <=> D-Fructose 1,6-bisphosphate. ATP + D-Fructose 6-phosphate <=> ADP + D-Fructose 1,6-bisphosphate (R00756, EC 2.7.1.11). Catalysed by ATP-dependent phosphofructokinase / diphosphate-dependent phosphofructokinase: BB28_16815.
D-Fructose 1,6-bisphosphate <=> Glycerone phosphate + D-Glyceraldehyde 3-phosphate (R01068, EC 4.1.2.13). Catalysed by fructose-bisphosphate aldolase, class II: BB28_21940.
D-Glyceraldehyde 3-phosphate <=> Glycerone phosphate (R01015, EC 5.3.1.1). Catalysed by triosephosphate isomerase (TIM): BB28_13850.
D-Glyceraldehyde 3-phosphate <=> 3-Phospho-D-glyceroyl phosphate. D-Glyceraldehyde 3-phosphate + Orthophosphate + NAD+ <=> 3-Phospho-D-glyceroyl phosphate + NADH + H+ (R01061, EC 1.2.1.12). Catalysed by glyceraldehyde 3-phosphate dehydrogenase (phosphorylating): BB28_13860.
D-Glyceraldehyde 3-phosphate + D-Fructose 6-phosphate <=> D-Erythrose 4-phosphate + D-Xylulose 5-phosphate. D-Fructose 6-phosphate + D-Glyceraldehyde 3-phosphate <=> D-Erythrose 4-phosphate + D-Xylulose 5-phosphate (R01067, EC 2.2.1.1). Catalysed by transketolase: BB28_13775.
D-Glyceraldehyde 3-phosphate + Sedoheptulose 7-phosphate <=> D-Xylulose 5-phosphate + D-Ribose 5-phosphate. Sedoheptulose 7-phosphate + D-Glyceraldehyde 3-phosphate <=> D-Ribose 5-phosphate + D-Xylulose 5-phosphate (R01641, EC 2.2.1.1). Catalysed by transketolase: BB28_13775.
D-Ribose 5-phosphate <=> 5-Phospho-alpha-D-ribose 1-diphosphate. ATP + D-Ribose 5-phosphate <=> AMP + 5-Phospho-alpha-D-ribose 1-diphosphate (R01049, EC 2.7.6.1). Catalysed by ribose-phosphate pyrophosphokinase: BB28_05645.
D-Ribose 5-phosphate <=> D-Ribulose 5-phosphate (R01056, EC 5.3.1.6). Catalysed by ribose 5-phosphate isomerase B: BB28_08590.
D-Glyceraldehyde 3-phosphate + Sedoheptulose 7-phosphate <=> D-Erythrose 4-phosphate + D-Fructose 6-phosphate. Sedoheptulose 7-phosphate + D-Glyceraldehyde 3-phosphate <=> D-Erythrose 4-phosphate + D-Fructose 6-phosphate (R08575, EC 2.2.1.2). Catalysed by transaldolase: BB28_13780.
D-Fructose 6-phosphate <=> D-Fructose 1,6-bisphosphate. D-Fructose 1,6-bisphosphate + H2O <=> D-Fructose 6-phosphate + Orthophosphate (R00762, EC 3.1.3.11). Catalysed by fructose-1,6-bisphosphatase II: BB28_06150.
D-Fructose 6-phosphate <=> D-Fructose 1,6-bisphosphate. Diphosphate + D-Fructose 6-phosphate <=> Orthophosphate + D-Fructose 1,6-bisphosphate (R00764, EC 2.7.1.90). Catalysed by ATP-dependent phosphofructokinase / diphosphate-dependent phosphofructokinase: BB28_16815.
2-Oxoadipate <=> Glutaryl-CoA. 2-Oxoadipate + CoA + NAD+ <=> Glutaryl-CoA + CO2 + NADH + H+ (R01933, EC 1.2.1.-). Catalysed by dihydrolipoyl dehydrogenase: BB28_21270.
Glutaryl-CoA <=> Crotonoyl-CoA. Glutaryl-CoA + Electron-transferring flavoprotein <=> Crotonoyl-CoA + Reduced electron-transferring flavoprotein + CO2 (R02488, EC 1.3.8.6). Catalysed by glutaryl-CoA dehydrogenase: BB28_23525.
Chlortetracycline <=> 11a-Hydroxy-7-chlortetracycline. Chlortetracycline + NADPH + H+ + Oxygen <=> 11a-Hydroxy-7-chlortetracycline + NADP+ + H2O (R11526, EC 1.14.13.231). Catalysed by tetracycline 11a-monooxygenase, tetracycline resistance protein: BB28_07460.
Indole <=> L-Tryptophan. L-Serine + Indole <=> L-Tryptophan + H2O (R00674, EC 4.2.1.20). Catalysed by tryptophan synthase alpha chain: BB28_13210; tryptophan synthase beta chain: BB28_13215.
Urea <=> Urea-1-carboxylate. ATP + Urea + HCO3- <=> ADP + Orthophosphate + Urea-1-carboxylate (R00774, EC 6.3.4.6). Catalysed by urea/guanidine carboxylase: BB28_21080.
Urea-1-carboxylate <=> CO2. Urea-1-carboxylate + H2O <=> 2 CO2 + 2 Ammonia (R00005, EC 3.5.1.54). Catalysed by allophanate hydrolase: BB28_08515.
L-Arginine <=> L-Citrulline. L-Arginine + H2O <=> L-Citrulline + Ammonia (R00552, EC 3.5.3.6). Catalysed by arginine deiminase: BB28_05505.
Agmatine <=> N-Carbamoylputrescine. Agmatine + H2O <=> N-Carbamoylputrescine + Ammonia (R01416, EC 3.5.3.12). Catalysed by agmatine deiminase: BB28_02805.
Propanoyl-CoA <=> (S)-Methylmalonyl-CoA. ATP + Propanoyl-CoA + HCO3- <=> ADP + Orthophosphate + (S)-Methylmalonyl-CoA (R01859, EC 6.4.1.3). Catalysed by acetyl-CoA/propionyl-CoA/long-chain acyl-CoA carboxylase, biotin carboxylase, biotin carboxyl carrier protein: BB28_18620; acetyl-CoA/propionyl-CoA carboxylase carboxyl transferase subunit: BB28_09680; propionyl-CoA/long-chain acyl-CoA carboxylase carboxyl transferase subunit: BB28_18545; acyl-CoA carboxylase epsilon subunit: BB28_18550.
Prephenate <=> 3-(4-Hydroxyphenyl)pyruvate. Prephenate + NAD+ <=> 3-(4-Hydroxyphenyl)pyruvate + CO2 + NADH + H+ (R01728, EC 1.3.1.12). Catalysed by prephenate dehydrogenase: BB28_01300.
Isocitrate <=> Oxalosuccinate. Isocitrate + NADP+ <=> Oxalosuccinate + NADPH + H+ (R01899, EC 1.1.1.42). Catalysed by isocitrate dehydrogenase: BB28_18845.
Oxalosuccinate <=> 2-Oxoglutarate. Oxalosuccinate <=> 2-Oxoglutarate + CO2 (R00268, EC 1.1.1.42). Catalysed by isocitrate dehydrogenase: BB28_18845.
(S)-Malate <=> Fumarate. (S)-Malate <=> Fumarate + H2O (R01082, EC 4.2.1.2). Catalysed by fumarate hydratase, class II: aspA (BB28_06145).
D-Glucose 1-phosphate <=> alpha-D-Glucose 6-phosphate (R00959, EC 5.4.2.2). Catalysed by phosphoglucomutase: BB28_17605.
alpha-D-Glucose 6-phosphate <=> beta-D-Glucose 6-phosphate (R02739, EC 5.3.1.9). Catalysed by glucose-6-phosphate isomerase: BB28_05245.
beta-D-Glucose 6-phosphate <=> D-Glucono-1,5-lactone 6-phosphate. beta-D-Glucose 6-phosphate + NADP+ <=> D-Glucono-1,5-lactone 6-phosphate + NADPH + H+ (R02736, EC 1.1.1.363, 1.1.1.49). Catalysed by glucose-6-phosphate 1-dehydrogenase: BB28_13785.
D-Glucono-1,5-lactone 6-phosphate <=> 6-Phospho-D-gluconate. D-Glucono-1,5-lactone 6-phosphate + H2O <=> 6-Phospho-D-gluconate (R02035, EC 3.1.1.31). Catalysed by 6-phosphogluconolactonase: BB28_13795.
6-Phospho-D-gluconate <=> D-Ribulose 5-phosphate. 6-Phospho-D-gluconate + NADP+ <=> D-Ribulose 5-phosphate + CO2 + NADPH + H+ (R01528, EC 1.1.1.44). Catalysed by 6-phosphogluconate dehydrogenase: BB28_00015.
6-Phospho-D-gluconate <=> D-Ribulose 5-phosphate. 6-Phospho-D-gluconate + NAD+ <=> D-Ribulose 5-phosphate + CO2 + NADH + H+ (R10221, EC 1.1.1.343). Catalysed by 6-phosphogluconate dehydrogenase: BB28_00015.
beta-D-Glucose 6-phosphate <=> D-Glucono-1,5-lactone 6-phosphate. beta-D-Glucose 6-phosphate + NAD+ <=> D-Glucono-1,5-lactone 6-phosphate + NADH + H+ (R10907, EC 1.1.1.363). Catalysed by glucose-6-phosphate 1-dehydrogenase: BB28_13785.
alpha-D-Glucose 6-phosphate <=> beta-D-Fructose 6-phosphate (R02740, EC 5.3.1.9). Catalysed by glucose-6-phosphate isomerase: BB28_05245.
alpha-D-Glucose 6-phosphate <=> D-Fructose 6-phosphate (R13199, EC 5.3.1.9). Catalysed by glucose-6-phosphate isomerase: BB28_05245.
D-Glucose 1-phosphate <=> D-Glucose 6-phosphate (R08639, EC 5.4.2.2). Catalysed by phosphoglucomutase: BB28_17605.
D-Gluconic acid <=> 6-Phospho-D-gluconate. ATP + D-Gluconic acid <=> ADP + 6-Phospho-D-gluconate (R01737, EC 2.7.1.12). Catalysed by gluconokinase: BB28_18580.
D-Glucose 6-phosphate <=> D-Fructose 6-phosphate (R00771, EC 5.3.1.9). Catalysed by glucose-6-phosphate isomerase: BB28_05245.
D-Glucose 6-phosphate <=> 1D-myo-Inositol 3-phosphate (R07324, EC 5.5.1.4). Catalysed by myo-inositol-1-phosphate synthase: BB28_24600.
alpha,alpha-Trehalose <=> D-Glucose. alpha,alpha-Trehalose + H2O <=> 2 D-Glucose (R00010, EC 3.2.1.28). Catalysed by alpha,alpha-trehalase: treA (BB28_17590); alpha,alpha-trehalase: BB28_08950.
L-Homoserine <=> O-Succinyl-L-homoserine. Succinyl-CoA + L-Homoserine <=> CoA + O-Succinyl-L-homoserine (R01777, EC 2.3.1.46). Catalysed by homoserine O-acetyltransferase/O-succinyltransferase: BB28_18855.
O-Succinyl-L-homoserine <=> Succinate + L-Cystathionine. O-Succinyl-L-homoserine + L-Cysteine <=> L-Cystathionine + Succinate (R03260, EC 2.5.1.48). Catalysed by cystathionine gamma-synthase: BB28_05950.
Succinate <=> Succinyl-CoA. ATP + Succinate + CoA <=> ADP + Orthophosphate + Succinyl-CoA (R00405, EC 6.2.1.5). Catalysed by succinyl-CoA synthetase alpha subunit: BB28_05275; succinyl-CoA synthetase beta subunit: BB28_05270.
Succinate <=> Fumarate. Quinone + Succinate <=> Hydroquinone + Fumarate (R02164, EC 1.3.5.1). Catalysed by succinate dehydrogenase flavoprotein subunit: BB28_18795, sdhA (BB28_22650); succinate dehydrogenase iron-sulfur subunit: BB28_18800; succinate dehydrogenase cytochrome b subunit: BB28_18785; succinate dehydrogenase membrane anchor subunit: BB28_18790.
beta-Citronellol <=> (R)-(+)-Citronellal. beta-Citronellol + NAD+ <=> (R)-(+)-Citronellal + NADH + H+ (R10125, EC 1.1.1.-). Catalysed by citronellol/citronellal dehydrogenase: BB28_20325.
Penicillin <=> Penicilloic acid. Penicillin + H2O <=> Penicilloic acid (R06363, EC 3.5.2.6). Catalysed by beta-lactamase class A: BB28_24460.
Fe-coproporphyrin III <=> Coproporphyrin III. Fe-coproporphyrin III + 2 H+ <=> Coproporphyrin III + Fe2+ (R11329, EC 4.99.1.9). Catalysed by protoporphyrin/coproporphyrin ferrochelatase: BB28_13585.
Aminofructose 6-phosphate <=> Iminoerythrose 4-phosphate. Aminofructose 6-phosphate + D-Ribose 5-phosphate <=> Iminoerythrose 4-phosphate + Sedoheptulose 7-phosphate (R06590, EC 2.2.1.1). Catalysed by transketolase: BB28_13775.
Cadaverine <=> 5-Aminopentanal. Cadaverine + H2O + Oxygen <=> 5-Aminopentanal + Ammonia + Hydrogen peroxide (R06740, EC 1.4.3.21). Catalysed by primary-amine oxidase: BB28_21655.
AMP <=> ADP. ATP + AMP <=> 2 ADP (R00127, EC 2.7.4.3). Catalysed by adenylate kinase: BB28_19385.
IMP <=> 1-(5'-Phosphoribosyl)-5-formamido-4-imidazolecarboxamide. IMP + H2O <=> 1-(5'-Phosphoribosyl)-5-formamido-4-imidazolecarboxamide (R01127, EC 3.5.4.10). Catalysed by phosphoribosylaminoimidazolecarboxamide formyltransferase / IMP cyclohydrolase: purH (BB28_05310).
Xanthosine 5'-phosphate <=> Xanthine. Xanthosine 5'-phosphate + Diphosphate <=> Xanthine + 5-Phospho-alpha-D-ribose 1-diphosphate (R02142, EC 2.4.2.8). Catalysed by hypoxanthine phosphoribosyltransferase: BB28_02460.
Xanthosine <=> Xanthine. Xanthosine + H2O <=> Xanthine + D-Ribose (R02143, EC 3.2.2.1). Catalysed by purine nucleosidase: BB28_18970.
Xanthosine <=> Xanthine. Xanthosine + Orthophosphate <=> Xanthine + alpha-D-Ribose 1-phosphate (R02297, EC 2.4.2.1). Catalysed by purine-nucleoside phosphorylase: BB28_18715.
L-Asparagine <=> L-Aspartate. L-Asparagine + H2O <=> L-Aspartate + Ammonia (R00485, EC 3.5.1.1). Catalysed by L-asparaginase: BB28_13485.
Sulfate <=> Adenylyl sulfate. ATP + Sulfate <=> Diphosphate + Adenylyl sulfate (R00529, EC 2.7.7.4). Catalysed by bifunctional enzyme CysN/CysC: BB28_21530; sulfate adenylyltransferase subunit 1: BB28_09030; sulfate adenylyltransferase subunit 2: BB28_08390, BB28_09035, BB28_21525.
L-Asparagine <=> L-Aspartate. ATP + L-Aspartate + L-Glutamine + H2O <=> AMP + Diphosphate + L-Asparagine + L-Glutamate (R00578, EC 6.3.5.4). Catalysed by asparagine synthase (glutamine-hydrolysing): BB28_10190.
Ethanol <=> Acetaldehyde. Ethanol + NADP+ <=> Acetaldehyde + NADPH + H+ (R00746, EC 1.1.1.2). Catalysed by alcohol dehydrogenase (NADP+): BB28_07580, BB28_17205.
Ethanol <=> Acetaldehyde. Ethanol + NAD+ <=> Acetaldehyde + NADH + H+ (R00754, EC 1.1.1.1). Catalysed by S-(hydroxymethyl)glutathione dehydrogenase / alcohol dehydrogenase: BB28_23280.
5-Phosphoribosylamine <=> 5-Phospho-alpha-D-ribose 1-diphosphate. 5-Phosphoribosylamine + Diphosphate + L-Glutamate <=> L-Glutamine + 5-Phospho-alpha-D-ribose 1-diphosphate + H2O (R01072, EC 2.4.2.14). Catalysed by amidophosphoribosyltransferase: BB28_03425.
L-Leucine <=> 4-Methyl-2-oxopentanoate. L-Leucine + 2-Oxoglutarate <=> 4-Methyl-2-oxopentanoate + L-Glutamate (R01090, EC 2.6.1.42). Catalysed by branched-chain amino acid aminotransferase: BB28_10140.
Butanoyl-CoA <=> Crotonoyl-CoA. Butanoyl-CoA + FAD <=> FADH2 + Crotonoyl-CoA (R01175, EC 1.3.3.6, 1.3.8.7). Catalysed by acyl-CoA oxidase: BB28_18350; acyl-CoA dehydrogenase: BB28_05350, BB28_24620.
beta-D-Glucose <=> beta-D-Glucose 6-phosphate. Polyphosphate + beta-D-Glucose <=> Polyphosphate + beta-D-Glucose 6-phosphate (R02187, EC 2.7.1.63). Catalysed by polyphosphate glucokinase: BB28_15125.
Apo-[acyl-carrier protein] <=> Acyl-carrier protein. CoA + Apo-[acyl-carrier protein] <=> Adenosine 3',5'-bisphosphate + Acyl-carrier protein (R01625, EC 2.7.8.7). Catalysed by holo-[acyl-carrier protein] synthase: BB28_07550; enterobactin synthetase component D / holo-[acyl-carrier protein] synthase: BB28_15765.
(S)-3-Hydroxybutanoyl-CoA <=> Acetoacetyl-CoA. (S)-3-Hydroxybutanoyl-CoA + NAD+ <=> Acetoacetyl-CoA + NADH + H+ (R01975, EC 1.1.1.35). Catalysed by 3-hydroxyacyl-CoA dehydrogenase / enoyl-CoA hydratase / 3-hydroxybutyryl-CoA epimerase: BB28_03965.
alpha-D-Glucose <=> alpha-D-Glucose 6-phosphate. Polyphosphate + alpha-D-Glucose <=> Polyphosphate + alpha-D-Glucose 6-phosphate (R02189, EC 2.7.1.63). Catalysed by polyphosphate glucokinase: BB28_15125.
N-Acetylornithine <=> N-Acetyl-L-glutamate 5-semialdehyde. N-Acetylornithine + 2-Oxoglutarate <=> N-Acetyl-L-glutamate 5-semialdehyde + L-Glutamate (R02283, EC 2.6.1.11). Catalysed by acetylornithine/N-succinyldiaminopimelate aminotransferase: BB28_11730.
Prunasin <=> Mandelonitrile. Prunasin + H2O <=> Mandelonitrile + D-Glucose (R02558, EC 3.2.1.21). Catalysed by beta-glucosidase: BB28_16155.
Long-chain acyl-CoA <=> Long-chain alcohol. Long-chain acyl-CoA + 2 NADPH + 2 H+ <=> Long-chain alcohol + 2 NADP+ + CoA (R10104, EC 1.2.1.84). Catalysed by alcohol-forming fatty acyl-CoA reductase: BB28_18960.
Long-chain alcohol <=> Wax ester. Long-chain acyl-CoA + Long-chain alcohol <=> CoA + Wax ester (R13459, EC 2.3.1.75). Catalysed by wax synthase / diacylglycerol O-acyltransferase: BB28_02375, BB28_09990, BB28_18180, BB28_20420, BB28_23185.
Prunasin <=> Amygdalin. Prunasin + D-Glucose <=> Amygdalin + H2O (R02985, EC 3.2.1.21). Catalysed by beta-glucosidase: BB28_16155.
(S)-3-Hydroxybutanoyl-CoA <=> Crotonoyl-CoA. (S)-3-Hydroxybutanoyl-CoA <=> Crotonoyl-CoA + H2O (R03026, EC 4.2.1.17). Catalysed by enoyl-CoA hydratase: BB28_13665; 3-hydroxyacyl-CoA dehydrogenase / enoyl-CoA hydratase / 3-hydroxybutyryl-CoA epimerase: BB28_03965.
(S)-2-Methylbutanoyl-CoA <=> 2-Methylbut-2-enoyl-CoA. (S)-2-Methylbutanoyl-CoA + Acceptor <=> 2-Methylbut-2-enoyl-CoA + Reduced acceptor (R03172, EC 1.3.8.5, 1.3.8.7). Catalysed by acyl-CoA dehydrogenase: BB28_05350, BB28_24620; short-chain 2-methylacyl-CoA dehydrogenase: BB28_23155.
Links (S)-2-Methylbutanoyl-CoA and CoA. (S)-2-Methylbutanoyl-CoA + Enzyme N6-(dihydrolipoyl)lysine <=> CoA + [Dihydrolipoyllysine-residue (2-methylpropanoyl)transferase] S-(2-methylbutanoyl)dihydrolipoyllysine (R03174, EC 2.3.1.168). Catalysed by 2-oxoisovalerate dehydrogenase E2 component (dihydrolipoyl transacylase): BB28_24645.
5-Phosphoribosylamine <=> 5'-Phosphoribosylglycinamide. ATP + 5-Phosphoribosylamine + Glycine <=> ADP + Orthophosphate + 5'-Phosphoribosylglycinamide (R04144, EC 6.3.4.13). Catalysed by phosphoribosylamine---glycine ligase: BB28_03275.
5'-Phosphoribosylglycinamide <=> 5'-Phosphoribosyl-N-formylglycinamide. 10-Formyltetrahydrofolate + 5'-Phosphoribosylglycinamide <=> Tetrahydrofolate + 5'-Phosphoribosyl-N-formylglycinamide (R04325, EC 2.1.2.2). Catalysed by phosphoribosylglycinamide formyltransferase 1: BB28_05305.
5'-Phosphoribosyl-N-formylglycinamide <=> 2-(Formamido)-N1-(5'-phosphoribosyl)acetamidine. ATP + 5'-Phosphoribosyl-N-formylglycinamide + L-Glutamine + H2O <=> ADP + Orthophosphate + 2-(Formamido)-N1-(5'-phosphoribosyl)acetamidine + L-Glutamate (R04463, EC 6.3.5.3). Catalysed by phosphoribosylformylglycinamidine synthase subunit PurS: BB28_03360; phosphoribosylformylglycinamidine synthase subunit PurQ / glutaminase: BB28_03365; phosphoribosylformylglycinamidine synthase subunit PurL: BB28_03400.
2-(Formamido)-N1-(5'-phosphoribosyl)acetamidine <=> Aminoimidazole ribotide. ATP + 2-(Formamido)-N1-(5'-phosphoribosyl)acetamidine <=> ADP + Orthophosphate + Aminoimidazole ribotide (R04208, EC 6.3.3.1). Catalysed by phosphoribosylformylglycinamidine cyclo-ligase: BB28_03490.
Aminoimidazole ribotide <=> 5-Carboxyamino-1-(5-phospho-D-ribosyl)imidazole. ATP + Aminoimidazole ribotide + HCO3- <=> ADP + Orthophosphate + 5-Carboxyamino-1-(5-phospho-D-ribosyl)imidazole (R07404, EC 6.3.4.18). Catalysed by 5-(carboxyamino)imidazole ribonucleotide synthase: BB28_18505.
5-Carboxyamino-1-(5-phospho-D-ribosyl)imidazole <=> 1-(5-Phospho-D-ribosyl)-5-amino-4-imidazolecarboxylate (R07405, EC 5.4.99.18). Catalysed by 5-(carboxyamino)imidazole ribonucleotide mutase: BB28_18500.
1-(5-Phospho-D-ribosyl)-5-amino-4-imidazolecarboxylate <=> 1-(5'-Phosphoribosyl)-5-amino-4-(N-succinocarboxamide)-imidazole. ATP + 1-(5-Phospho-D-ribosyl)-5-amino-4-imidazolecarboxylate + L-Aspartate <=> ADP + Orthophosphate + 1-(5'-Phosphoribosyl)-5-amino-4-(N-succinocarboxamide)-imidazole (R04591, EC 6.3.2.6). Catalysed by phosphoribosylaminoimidazole-succinocarboxamide synthase: BB28_03320.
1-(5'-Phosphoribosyl)-5-amino-4-(N-succinocarboxamide)-imidazole <=> 1-(5'-Phosphoribosyl)-5-amino-4-imidazolecarboxamide. 1-(5'-Phosphoribosyl)-5-amino-4-(N-succinocarboxamide)-imidazole <=> Fumarate + 1-(5'-Phosphoribosyl)-5-amino-4-imidazolecarboxamide (R04559, EC 4.3.2.2). Catalysed by adenylosuccinate lyase: BB28_03305.
1-(5'-Phosphoribosyl)-5-amino-4-imidazolecarboxamide <=> 1-(5'-Phosphoribosyl)-5-formamido-4-imidazolecarboxamide. 10-Formyltetrahydrofolate + 1-(5'-Phosphoribosyl)-5-amino-4-imidazolecarboxamide <=> Tetrahydrofolate + 1-(5'-Phosphoribosyl)-5-formamido-4-imidazolecarboxamide (R04560, EC 2.1.2.3). Catalysed by phosphoribosylaminoimidazolecarboxamide formyltransferase / IMP cyclohydrolase: purH.
5'-Phosphoribosylglycinamide <=> 5'-Phosphoribosyl-N-formylglycinamide. Formate + ATP + 5'-Phosphoribosylglycinamide <=> ADP + Orthophosphate + 5'-Phosphoribosyl-N-formylglycinamide (R06974, EC 6.3.1.21). Catalysed by phosphoribosylglycinamide formyltransferase 2: BB28_05915.
(2S,3S)-3-Hydroxy-2-methylbutanoyl-CoA <=> 2-Methylacetoacetyl-CoA. (2S,3S)-3-Hydroxy-2-methylbutanoyl-CoA + NAD+ <=> 2-Methylacetoacetyl-CoA + NADH + H+ (R04203, EC 1.1.1.35). Catalysed by 3-hydroxyacyl-CoA dehydrogenase / enoyl-CoA hydratase / 3-hydroxybutyryl-CoA epimerase: BB28_03965.
(2S,3S)-3-Hydroxy-2-methylbutanoyl-CoA <=> 2-Methylbut-2-enoyl-CoA. (2S,3S)-3-Hydroxy-2-methylbutanoyl-CoA <=> 2-Methylbut-2-enoyl-CoA + H2O (R04204, EC 4.2.1.17). Catalysed by enoyl-CoA hydratase: BB28_13665; 3-hydroxyacyl-CoA dehydrogenase / enoyl-CoA hydratase / 3-hydroxybutyryl-CoA epimerase: BB28_03965.
2-Octaprenyl-6-methoxy-1,4-benzoquinone <=> 2-Octaprenyl-3-methyl-6-methoxy-1,4-benzoquinone. 2-Octaprenyl-6-methoxy-1,4-benzoquinone + S-Adenosyl-L-methionine <=> 2-Octaprenyl-3-methyl-6-methoxy-1,4-benzoquinone + S-Adenosyl-L-homocysteine (R04990). Catalysed by demethylmenaquinone methyltransferase / 2-methoxy-6-polyprenyl-1,4-benzoquinol methylase: BB28_20240.
dTDP-6-deoxy-beta-L-talose <=> dTDP-L-rhamnose (R10279, EC 5.1.3.25). Catalysed by dTDP-L-rhamnose 4-epimerase: BB28_21185.
Very-long-chain acyl-CoA <=> Very-long-chain alpha-carboxyacyl-CoA. ATP + Very-long-chain acyl-CoA + HCO3- <=> ADP + Orthophosphate + Very-long-chain alpha-carboxyacyl-CoA (R13256, EC 6.4.1.-). Catalysed by acetyl-CoA/propionyl-CoA/long-chain acyl-CoA carboxylase, biotin carboxylase, biotin carboxyl carrier protein: BB28_18620; propionyl-CoA/long-chain acyl-CoA carboxylase carboxyl transferase subunit: BB28_18545; acyl-CoA carboxylase epsilon subunit: BB28_18550.
Bilirubin <=> Biliverdin. Bilirubin + Oxidised coenzyme F420-(gamma-Glu)n <=> Biliverdin + Reduced coenzyme F420-(gamma-Glu)n (R12481, EC 1.3.98.-). Catalysed by F420H(2)-dependent biliverdin reductase: BB28_11030.
Links Long-chain (3R)-3-hydroxyacyl-[acyl-carrier protein] and Long-chain trans-2-enoyl-[acyl-carrier protein]. Long-chain (3R)-3-hydroxyacyl-[acyl-carrier protein] <=> Long-chain trans-2-enoyl-[acyl-carrier protein] + H2O (R13260, EC 4.2.1.-). Catalysed by meromycolic acid (3R)-3-hydroxyacyl-[acyl-carrier protein] dehydratase HadA: BB28_19990; meromycolic acid (3R)-3-hydroxyacyl-[acyl-carrier protein] dehydratase HadB: BB28_19985; meromycolic acid (3R)-3-hydroxyacyl-[acyl-carrier protein] dehydratase HadAB: BB28_24340.
Links Very-long-chain (3R)-3-hydroxyacyl-[acyl-carrier protein] and Very-long-chain 3-oxoacyl-[acyl-carrier protein]. Very-long-chain (3R)-3-hydroxyacyl-[acyl-carrier protein] + NADP+ <=> Very-long-chain 3-oxoacyl-[acyl-carrier protein] + NADPH + H+ (R13263, EC 1.1.1.-). Catalysed by meromycolic acid 3-oxoacyl-[acyl-carrier protein] reductase: BB28_13595.
Links Very-long-chain (3R)-3-hydroxyacyl-[acyl-carrier protein] and Very-long-chain trans-2-enoyl-[acyl-carrier protein]. Very-long-chain (3R)-3-hydroxyacyl-[acyl-carrier protein] <=> Very-long-chain trans-2-enoyl-[acyl-carrier protein] + H2O (R13264, EC 4.2.1.-). Catalysed by meromycolic acid (3R)-3-hydroxyacyl-[acyl-carrier protein] dehydratase HadA: BB28_19990; meromycolic acid (3R)-3-hydroxyacyl-[acyl-carrier protein] dehydratase HadB: BB28_19985; meromycolic acid (3R)-3-hydroxyacyl-[acyl-carrier protein] dehydratase HadAB: BB28_24340.
Links Very-long-chain acyl-[acyl-carrier protein] and Very-long-chain trans-2-enoyl-[acyl-carrier protein]. Very-long-chain acyl-[acyl-carrier protein] + NAD+ <=> Very-long-chain trans-2-enoyl-[acyl-carrier protein] + NADH + H+ (R13265, EC 1.3.1.118). Catalysed by meromycolic acid enoyl-[acyl-carrier protein] reductase: BB28_13590.
Trehalose mycolic-beta-ketoester <=> Trehalose monomycolate. Trehalose monomycolate + NADP+ <=> Trehalose mycolic-beta-ketoester + NADPH + H+ (R13276). Catalysed by mycolic acid reductase: BB28_08355.
Trehalose monomycolate <=> Trehalose dimycolate + alpha,alpha-Trehalose. 2 Trehalose monomycolate <=> alpha,alpha-Trehalose + Trehalose dimycolate (R13277, EC 2.3.1.122). Catalysed by diacylglycerol O-acyltransferase / trehalose O-mycolyltransferase / mycolyltransferase Ag85: BB28_00895, BB28_00900, BB28_00905, BB28_17055.
Trehalose dimycolate <=> Mycolic acid. Trehalose dimycolate + H2O <=> Mycolic acid + Trehalose monomycolate (R13279). Catalysed by trehalose dimycolate hydrolase: BB28_19300.
UDP-glucose <=> D-Glucose 1-phosphate. UTP + D-Glucose 1-phosphate <=> Diphosphate + UDP-glucose (R00289, EC 2.7.7.9). Catalysed by UTP--glucose-1-phosphate uridylyltransferase: BB28_05420.
UDP-glucose <=> Amylose. UDP-glucose + Amylose <=> UDP + Amylose (R00292, EC 2.4.1.11). Catalysed by glycogen synthase: BB28_16975.
D-Fructose <=> D-Fructose 6-phosphate. ATP + D-Fructose <=> ADP + D-Fructose 6-phosphate (R00760, EC 2.7.1.4). Catalysed by fructokinase: BB28_01750.
Sucrose <=> D-Fructose. Sucrose + H2O <=> D-Fructose + D-Glucose (R00801, EC 3.2.1.20). Catalysed by alpha-glucosidase: BB28_08545.
UDP-glucose <=> alpha,alpha'-Trehalose 6-phosphate. UDP-glucose + alpha-D-Glucose 6-phosphate <=> UDP + alpha,alpha'-Trehalose 6-phosphate (R02737, EC 2.4.1.15). Catalysed by trehalose 6-phosphate synthase: BB28_21345.
(S)-3-Methyl-2-oxopentanoic acid + Enzyme N6-(lipoyl)lysine <=> [Dihydrolipoyllysine-residue (2-methylpropanoyl)transferase] S-(2-methylbutanoyl)dihydrolipoyllysine + CO2 (R04225, EC 1.2.4.4). Catalysed by 2-oxoisovalerate dehydrogenase E1 component subunit alpha: BB28_24655; 2-oxoisovalerate dehydrogenase E1 component subunit beta: BB28_24650.
Enzyme N6-(dihydrolipoyl)lysine + NAD+ <=> Enzyme N6-(lipoyl)lysine + NADH + H+ (R07618, EC 1.8.1.4). Catalysed by dihydrolipoyl dehydrogenase: BB28_21270.
Long-chain acyl-[acyl-carrier protein] + NAD+ <=> Long-chain trans-2-enoyl-[acyl-carrier protein] + NADH + H+ (R13261, EC 1.3.1.118). Catalysed by meromycolic acid enoyl-[acyl-carrier protein] reductase: BB28_13590.

[Other genes on the map]
BB28_10080: L-ornithine N5-monooxygenase [K10531; EC 1.14.13.195, 1.14.13.196]
BB28_00920: polyketide synthase 13 [K12437]

This pathway is Biosynthesis of secondary metabolites - Mycobacteroides chelonae.
KEGG pathway mche01110

[Modules complete in this genome]
Valine/isoleucine biosynthesis, pyruvate => valine / 2-oxobutanoate => isoleucine (M00019)
C10-C20 isoprenoid biosynthesis, bacteria (M00364)
C10-C20 isoprenoid biosynthesis, archaea (M00365)
Pantothenate biosynthesis, valine/L-aspartate => pantothenate (M00119)
Threonine biosynthesis, aspartate => homoserine => threonine (M00018)
C5 isoprenoid biosynthesis, non-mevalonate pathway (M00096)
Leucine biosynthesis, 2-oxoisovalerate => 2-oxoisocaproate (M00432)
Siroheme biosynthesis, glutamyl-tRNA => siroheme (M00846)
dTDP-L-Rha biosynthesis, Glc-1P => dTDP-L-Rha (M00793)
Ornithine-ammonia cycle (M00978)

[Related pathways]
Glycolysis / Gluconeogenesis; Citrate cycle (TCA cycle); Pentose phosphate pathway; Ascorbate and aldarate metabolism; Steroid biosynthesis; Ubiquinone and other terpenoid-quinone biosynthesis; Arginine biosynthesis; Purine metabolism; Alanine, aspartate and glutamate metabolism; Glycine, serine and threonine metabolism; Monobactam biosynthesis; Cysteine and methionine metabolism; Valine, leucine and isoleucine degradation; Valine, leucine and isoleucine biosynthesis; Lysine biosynthesis; Carbapenem biosynthesis; Histidine metabolism; Tryptophan metabolism; Phenylalanine, tyrosine and tryptophan biosynthesis; Novobiocin biosynthesis; Phenazine biosynthesis; Cyanoamino acid metabolism; Starch and sucrose metabolism; Streptomycin biosynthesis; Polyketide sugar unit biosynthesis; Acarbose and validamycin biosynthesis; Glycerophospholipid metabolism; alpha-Linolenic acid metabolism; Glyoxylate and dicarboxylate metabolism; Butanoate metabolism; Riboflavin metabolism; Pantothenate and CoA biosynthesis; Porphyrin metabolism; Terpenoid backbone biosynthesis; Biosynthesis of various antibiotics; Biosynthesis of various plant secondary metabolites; Biosynthesis of siderophore group nonribosomal peptides; Biosynthesis of type II polyketide products
